Purine metabolism in bacterium OL-1
Subsystem of 1504822.0 (lanl/friendlyNets), a genome-scale metabolic model of bacterium OL-1. It holds 43 reactions and 29 genes.
The model file names no subsystems; reactions are grouped by the subsystem or pathway that their identifiers have in BiGG, VMH, KEGG or MetaCyc, so a group may be only a fragment of its pathway.

1. XTP pyrophosphohydrolase, EC 3.6.1.-, 3.6.1.19, 3.6.1.66
   XTP + H2O => XMP + PPi + 2 H+  (cytosol)
   Genes: MDA1354316.1

2. Xanthosine-5'-phosphate:L-glutamine amido-ligase (AMP-forming), EC 6.3.5.2
   H2O + ATP + L-Glutamine + XMP => GMP + PPi + AMP + L-Glutamate + 3 H+  (cytosol)
   Genes: MDA1353516.1 or MDA1353516.1

3. ATP:GMP phosphotransferase, EC 2.7.4.8
   ATP + H+ + GMP <=> ADP + GDP  (cytosol)
   Genes: MDA1353493.1

4. IMP:NAD+ oxidoreductase, EC 1.1.1.205
   H2O + NAD + IMP <=> NADH + H+ + XMP  (cytosol)
   Genes: MDA1353517.1

5. guanosine-3',5'-bis(diphosphate) 3'-diphosphohydrolase, EC 3.1.7.2
   Guanosine 3',5'-bis(diphosphate) + H2O => PPi + GDP  (cytosol)
   Genes: MDA1354254.1

6. ATP:AMP phosphotransferase, EC 2.7.4.3
   ATP + AMP + H+ <=> 2 ADP  (cytosol)
   Genes: MDA1352992.1

7. 5-phosphoribosylamine:diphosphate phospho-alpha-D-ribosyltransferase (glutamate-amidating), EC 2.4.2.14
   H2O + L-Glutamine + PRPP => 5-Phosphoribosylamine + PPi + L-Glutamate + H+  (cytosol)
   Genes: MDA1353215.1

8. 5-Phospho-D-ribosylamine:glycine ligase (ADP-forming), EC 6.3.4.13
   ATP + Glycine + 5-Phosphoribosylamine => ADP + Phosphate + H+ + GAR  (cytosol)
   Genes: MDA1353545.1

9. 10-Formyltetrahydrofolate:5'-phosphoribosylglycinamide formyltransferase, EC 2.1.2.2
   10-Formyltetrahydrofolate + GAR <=> H+ + Tetrahydrofolate + N-Formyl-GAR  (cytosol)
   Genes: MDA1353850.1

10. 10-Formyltetrahydrofolate:5'-phosphoribosyl-5-amino-4-imidazolecarboxamide formyltransferase, EC 2.1.2.3
   10-Formyltetrahydrofolate + AICAR <=> Tetrahydrofolate + FAICAR  (cytosol)
   Genes: MDA1353851.1

11. IMP 1,2-hydrolase (decyclizing), EC 2.1.2.3, 3.5.4.10
   H2O + IMP <=> FAICAR  (cytosol)
   Genes: MDA1353851.1

12. 5'-Phosphoribosylformylglycinamide:L-glutamine amido-ligase (ADP-forming), EC 6.3.5.3
   H2O + ATP + L-Glutamine + N-Formyl-GAR => ADP + Phosphate + L-Glutamate + H+ + 5'-Phosphoribosylformylglycinamidine  (cytosol)
   Genes: (MDA1354593.1 or MDA1354607.1) and MDA1352869.1

13. 2-(Formamido)-N1-(5-phosphoribosyl)acetamidine cyclo-ligase (ADP-forming), EC 6.3.3.1
   5'-Phosphoribosylformylglycinamidine + ATP => AIR + ADP + Phosphate + H+  (cytosol)
   Genes: MDA1353849.1

14. 5-amino-1-(5-phospho-D-ribosyl)imidazole:carbon-dioxide ligase (ADP-forming), EC 6.3.4.18
   ATP + H2CO3 + AIR => ADP + Phosphate + H+ + 5-phosphoribosyl-5-carboxyaminoimidazole  (cytosol)
   Genes: MDA1354195.1

15. 5-carboxyamino-1-(5-phospho-D-ribosyl)imidazole carboxymutase, EC 5.4.99.18
   5-phosphoribosyl-5-carboxyaminoimidazole <=> 5'-Phosphoribosyl-4-carboxy-5-aminoimidazole  (cytosol)
   Genes: MDA1354194.1

16. 1-(5-Phosphoribosyl)-5-amino-4-carboxyimidazole:L-aspartate ligase (ADP-forming), EC 6.3.2.6
   5'-Phosphoribosyl-4-carboxy-5-aminoimidazole + ATP + L-Aspartate => SAICAR + ADP + Phosphate + H+  (cytosol)
   Genes: MDA1353721.1

17. 1-(5'-Phosphoribosyl)-5-amino-4-(N-succinocarboxamide)-imidazole AMP-lyase, EC 4.3.2.2
   SAICAR <=> H+ + Fumarate + AICAR  (cytosol)
   Genes: MDA1353773.1

18. N6-(1,2-dicarboxyethyl)AMP AMP-lyase (fumarate-forming), EC 4.3.2.2
   Adenylosuccinate <=> Fumarate + AMP  (cytosol)
   Genes: MDA1353773.1 or MDA1353773.1

19. ATP:GDP phosphotransferase, EC 2.7.4.6
   ATP + GDP <=> ADP + GTP  (cytosol)
   Genes: MDA1353233.1

20. ATP:IDP phosphotransferase, EC 2.7.4.6
   IDP + ATP <=> ADP + ITP  (cytosol)
   Genes: MDA1353233.1

21. Inosine 5'-triphosphate pyrophosphohydrolase, EC 3.6.1.-, 3.6.1.19, 3.6.1.8
   ITP + H2O => IMP + PPi + 2 H+  (cytosol)
   Genes: MDA1354316.1

22. IMP:L-aspartate ligase (GDP-forming), EC 6.3.4.4
   GTP + L-Aspartate + IMP => Phosphate + GDP + 2 H+ + Adenylosuccinate  (cytosol)
   Genes: MDA1354356.1

23. ADPribose ribophosphohydrolase, EC 3.6.1.-, 3.6.1.13, 3.6.1.21
   ADPribose + H2O => AMP + 2 H+ + ribose-5-phosphate  (cytosol)
   Genes: MDA1354153.1

24. 2'-Deoxyadenosine 5'-diphosphate:oxidized-thioredoxin 2'-oxidoreductase, EC 1.17.4.1
   ADP + trdrd => H2O + dADP + trdox  (cytosol)
   Genes: MDA1353295.1 or MDA1353294.1

25. ATP:dAMP phosphotransferase, EC 2.7.4.11, 2.7.4.3
   dAMP + ATP + H+ <=> ADP + dADP  (cytosol)
   Genes: MDA1352992.1

26. dATP:pyruvate 2-O-phosphotransferase, EC 2.7.1.40
   Pyruvate + dATP <=> Phosphoenolpyruvate + H+ + dADP  (cytosol)
   Genes: MDA1353483.1

27. dGTP:pyruvate 2-O-phosphotransferase, EC 2.7.1.40
   dGTP + Pyruvate <=> dGDP + Phosphoenolpyruvate + H+  (cytosol)
   Genes: MDA1353483.1

28. ATP:(d)GMP phosphotransferase, EC 2.7.4.12, 2.7.4.8
   dGMP + ATP + H+ <=> ADP + dGDP  (cytosol)
   Genes: MDA1353493.1

29. ATP:dGDP phosphotransferase, EC 2.7.4.6
   ATP + dGDP <=> ADP + dGTP  (cytosol)
   Genes: MDA1353233.1

30. 2'-Deoxyguanosine 5'-triphosphate diphosphohydrolase, EC 3.6.1.-, 3.6.1.19
   H2O + dGTP => PPi + 2 H+ + dGMP  (cytosol)
   Genes: MDA1354138.1

31. ATP:dADP phosphotransferase, EC 2.7.4.6
   ATP + dADP <=> ADP + dATP  (cytosol)
   Genes: MDA1353233.1

32. ATP:sulfate adenylyltransferase, EC 2.7.7.4
   ATP + Sulfate => PPi + APS  (cytosol)
   Genes: MDA1353555.1 or MDA1353554.1

33. ATP:adenylylsulfate 3'-phosphotransferase, EC 2.7.1.25
   ATP + APS => 3-phosphoadenylylsulfate + ADP + H+  (cytosol)
   Genes: MDA1353554.1

34. GTP:pyruvate 2-O-phosphotransferase, EC 2.7.1.40
   Pyruvate + GTP => GDP + Phosphoenolpyruvate + H+  (cytosol)
   Genes: MDA1353483.1

35. ATP:GTP 3'-diphosphotransferase, EC 2.7.6.5
   ATP + GTP => Guanosine 5'-triphosphate,3'-diphosphate + AMP + 2 H+  (cytosol)
   Genes: MDA1354254.1

36. ATP diphosphate-lyase (cyclizing; 3',5'-cyclic-AMP-forming), EC 4.6.1.1
   ATP => cAMP + PPi + H+  (cytosol)
   Genes: MDA1353882.1

37. GTP diphosphohydrolase (diphosphate-forming), EC 3.6.1.19, 3.6.1.8
   H2O + GTP => PPi + 2 H+ + GMP  (cytosol)
   Genes: MDA1354138.1

38. 2'-Deoxyguanosine 5'-diphosphate:oxidized-thioredoxin 2'-oxidoreductase, EC 1.17.4.1
   GDP + trdrd => H2O + dGDP + trdox  (cytosol)
   Genes: MDA1353295.1 or MDA1353294.1 or MDA1353286.1

39. ATP diphosphohydrolase (diphosphate-forming), EC 3.6.1.8
   H2O + ATP => PPi + AMP + 2 H+  (cytosol)
   Genes: MDA1354138.1

40. ATP:dIDP phosphotransferase, EC 2.7.4.6
   dIDP + ATP <=> ADP + dITP  (cytosol)
   Genes: MDA1353233.1

41. 2'-Deoxyinosine-5'-triphosphate pyrophosphohydrolase, EC 3.6.1.-, 3.6.1.19
   dITP + H2O => dIMP + PPi + 2 H+  (cytosol)
   Genes: MDA1354316.1

42. rxn04457
   5-Hydroxy-2-oxo-4-ureido-2,5-dihydro-1H-imidazole-5-carboxylate => (R)-Allantoin + CO2  (cytosol)

43. ATP:adenosine 5'-phosphotransferase, EC 2.7.1.20, 2.7.1.74
   ATP + Adenosine => ADP + AMP + H+  (cytosol)